AGORA2 Corynebacterium matruchotii ATCC 14266: Ubiquinone and other terpenoid-quinone biosynthesis
Organism: Corynebacterium matruchotii ATCC 14266
18 reactions and 5 genes.

1. Chorismate pyruvate lyase (CHRPL), EC 4.1.3.40
   chorismate => 4-hydroxybenzoate + Pyruvate  (cytosol)

2. Hydroxybenzoate octaprenyltransferase (HBZOPT), EC 2.5.1.39
   4-hydroxybenzoate + all-trans-Octaprenyl diphosphate => 3-Octaprenyl-4-hydroxybenzoate + Diphosphate  (cytosol)

3. Octaprenyl-hydroxybenzoate decarboxylase (OPHBDC), EC 4.1.1.-
   3-Octaprenyl-4-hydroxybenzoate + H+ => 2-Octaprenylphenol + CO2  (cytosol)

4. 2-Octaprenylphenol hydroxylase (anaerobic) (OPHHX3)
   2-Octaprenylphenol + 2 ATP + 3 H2O + NAD+ => 2-Octaprenyl-6-hydroxyphenol + 2 ADP + 3 H+ + NADH + 2 phosphate  (cytosol)

5. 2-octaprenyl-6-hydroxyphenol methylase (OHPHM), EC 2.1.1.222, 2.1.1.64
   2-Octaprenyl-6-hydroxyphenol + S-Adenosyl-L-methionine => 2-Octaprenyl-6-methoxyphenol + S-Adenosyl-L-homocysteine + H+  (cytosol)

6. 2-octaprenyl-6-methoxyphenol hydroxylase (anaerobic) (OMPHHX3), EC 1.14.13.-
   2-Octaprenyl-6-methoxyphenol + 2 ATP + 3 H2O + NAD+ => 2-Octaprenyl-6-methoxy-1,4-benzoquinol + 2 ADP + 3 H+ + NADH + 2 phosphate  (cytosol)

7. 2-Octaprenyl-6-methoxy-benzoquinol methylase (OMBZLM), EC 2.1.1.201
   2-Octaprenyl-6-methoxy-1,4-benzoquinol + S-Adenosyl-L-methionine => 2-Octaprenyl-3-methyl-6-methoxy- 1,4-benzoquinol + S-Adenosyl-L-homocysteine + H+  (cytosol)

8. 2-Octaprenyl-3-methyl-6-methoxy-1,4-benzoquinol hydroxylase (anaerobic) (OMMBLHX3), EC 1.14.13.-
   2-Octaprenyl-3-methyl-6-methoxy- 1,4-benzoquinol + 2 ATP + 3 H2O + NAD+ => 2-Octaprenyl-3-methyl-5-hydroxy-6-methoxy-1,4-benzoquinol + 2 ADP + 3 H+ + NADH + 2 phosphate  (cytosol)

9. 3-Dimethylubiquinonol 3-methyltransferase (DMQMT), EC 2.1.1.64
   2-Octaprenyl-3-methyl-5-hydroxy-6-methoxy-1,4-benzoquinol + S-Adenosyl-L-methionine => S-Adenosyl-L-homocysteine + H+ + Ubiquinol-8  (cytosol)

10. isochorismate synthase (ICHORS), EC 5.4.99.6
   chorismate <=> Isochorismate  (cytosol)
   Genes: HMPREF0299_RS01505

11. 2-succinyl-5-enolpyruvyl-6-hydroxy-3-cyclohexene-1-carboxylic-acid synthase (SEPHCHS), EC 2.2.1.9
   2-Oxoglutarate + H+ + Isochorismate => 2-Succinyl-5-enolpyruvyl-6-hydroxy-3-cyclohexene-1-carboxylate + CO2  (cytosol)
   Genes: menD [HMPREF0299_RS01025]

12. 2-succinyl-6-hydroxy-2,4-cyclohexadiene-1-carboxylate synthase (SHCHCS3), EC 4.2.99.20
   2-Succinyl-5-enolpyruvyl-6-hydroxy-3-cyclohexene-1-carboxylate => 2-Succinyl-6-hydroxy-2,4-cyclohexadiene-1-carboxylate + Pyruvate  (cytosol)

13. O-succinylbenzoate-CoA synthase (SUCBZS), EC 4.2.1.-
   2-Succinyl-6-hydroxy-2,4-cyclohexadiene-1-carboxylate => H2O + o-Succinylbenzoate  (cytosol)
   Genes: HMPREF0299_RS01015

14. o-succinylbenzoate-CoA ligase (SUCBZL), EC 6.2.1.26
   ATP + CoA + o-Succinylbenzoate => AMP + Diphosphate + O-Succinylbenzoyl-CoA  (cytosol)
   Genes: menE [HMPREF0299_RS01005]

15. 1,4-dihydroxy-2-naphthoyl-CoA synthase (DHNAS)
   H+ + O-Succinylbenzoyl-CoA => 1,4-Dihydroxy-2-naphthoyl-CoA + H2O  (cytosol)
   Genes: HMPREF0299_RS01010

16. naphthoate synthase (NPHS), EC 4.1.3.36
   O-Succinylbenzoyl-CoA => CoA + 1,4-Dihydroxy-2-naphthoate  (cytosol)
   Genes: HMPREF0299_RS01010

17. 1,4-dihydroxy-2-naphthoate octaprenyltransferase (DHNAOT4), EC 2.5.1.74
   1,4-Dihydroxy-2-naphthoate + H+ + all-trans-Octaprenyl diphosphate => 2-Demethylmenaquinol 8 + CO2 + Diphosphate  (cytosol)

18. S-adenosylmethione:2-demthylmenaquinole methyltransferase (menaquinone 8) (AMMQLT8), EC 2.1.1.163
   2-Demethylmenaquinol 8 + S-Adenosyl-L-methionine => S-Adenosyl-L-homocysteine + H+ + Menaquinol 8  (cytosol)